One subsystem of AGORA2 Acinetobacter sp SH024, a genome-scale metabolic model of Acinetobacter sp SH024, version 2.01: 17 reactions and 23 genes.

- Aminoacetaldehyde + H2O + NAD+ ⇌ Glycine + 2 H+ + NADH in the cytosol. aldehyde dehydrogenase (aminoacetaldehyde, nad[c]) (EC 1.2.1.3), encoded by HMPREF0013_RS10310 or HMPREF0013_RS10535 or HMPREF0013_RS11170 or HMPREF0013_RS15395 or HMPREF0013_RS13510.
- Acetyl-CoA + Carboxybiotin-carboxyl-carrier protein → Holocarboxylase (biotin covalent bound to Lys residue of apoC) + Malonyl-CoA in the cytosol. Acetyl-CoA:carbon-dioxide ligase (ADP-forming) (EC 6.4.1.2), encoded by HMPREF0013_RS22010 and HMPREF0013_RS18730.
- Acetate + ATP ⇌ Acetyl phosphate + ADP in the cytosol. acetate kinase (EC 2.7.2.1), encoded by HMPREF0013_RS18025.
- Acetyl-CoA + phosphate ⇌ Acetyl phosphate + CoA in the cytosol. phosphotransacetylase (EC 2.3.1.8), encoded by HMPREF0013_RS18020.
- CO2 + NADH + Succinyl-CoA → 2-Oxoglutarate + CoA + NAD+ in the cytosol. 2-Oxogluterate synthase (EC 1.2.4.2, 1.8.1.4, 2.3.1.61), encoded by HMPREF0013_RS21135 or HMPREF0013_RS21125 or HMPREF0013_RS21130.
- D-Glyceraldehyde + H+ + NADH ⇌ Glycerol + NAD+ in the cytosol. alcohol dehydrogenase (glycerol) (EC 1.1.1.1), encoded by HMPREF0013_RS13495 or HMPREF0013_RS21210 or HMPREF0013_RS13185 or HMPREF0013_RS18935.
- 2 Ferricytochrome c + L-lactate → 2 Ferrocytochrome C + 2 H+ + Pyruvate in the cytosol. L-Lactate dehydrogenase, irreversible, encoded by HMPREF0013_RS22835.
- D-lactate + NAD+ ⇌ H+ + NADH + Pyruvate in the cytosol. D-Lactate Dehydrogenase (EC 1.1.1.28), encoded by HMPREF0013_RS22830.
- H+ + Pyruvate → Acetaldehyde + CO2 in the cytosol. pyruvate decarboxylase (EC 4.1.1.1), encoded by HMPREF0013_RS15385.
- L-lactate + Ubiquinone-8 → Pyruvate + Ubiquinol-8 in the cytosol. L-Lactate dehydrogenase (ubiquinone) (EC 1.1.2.3), encoded by HMPREF0013_RS22835.
- L-lactate + Menaquinone 8 → Menaquinol 8 + Pyruvate in the cytosol. L-Lactate dehydrogenase (menaquinone) (EC 1.1.2.3), encoded by HMPREF0013_RS22835.
- L-malate + NADP+ → CO2 + NADPH + Pyruvate in the cytosol. Malic Enzyme (NADP) (EC 1.1.1.40), encoded by HMPREF0013_RS14940.
- H+ + Oxaloacetate + phosphate ⇌ CO2 + H2O + Phosphoenolpyruvate in the cytosol. phosphoenolpyruvate carboxylase, reversible (EC 4.1.1.31), encoded by HMPREF0013_RS18865.
- 2 Ferricytochrome c + D-lactate → 2 Ferrocytochrome C + 2 H+ + Pyruvate in the cytosol. D-Lactate dehydrogenase irreversible (EC 1.1.2.4, 1.1.2.5), encoded by HMPREF0013_RS22830.
- H2O + (R)-S-lactoylglutathionate(1-) → Reduced glutathione + H+ + D-lactate in the cytosol. Hydroxyacylglutathione Hydrolase (EC 3.1.2.6), encoded by HMPREF0013_RS13965.
- Reduced glutathione + methylglyoxal → (R)-S-lactoylglutathionate(1-) in the cytosol. Lactoylglutathione Lyase (EC 4.4.1.5), encoded by HMPREF0013_RS15275.
- D-lactate + Ubiquinone-8 → Pyruvate + Ubiquinol-8 in the cytosol. D-lactate dehydrogenase (EC 1.1.2.4), encoded by HMPREF0013_RS22830.

Subsystem: Pyruvate metabolism